L-glutamate degradation XI (reductive Stickland reaction) in an organism or community that the file does not name
Subsystem of GCA_000742135.1 (dienerlab/2026_strain_course), a genome-scale metabolic model of an organism or community that the file does not name. It holds 13 reactions and 10 genes.

reaction | equation | compartment | EC | gene rule | PMID
rxn00182_c0: L-Glutamate:NAD+ oxidoreductase (deaminating) | H2O + NAD + L-Glutamate <=> H+ + NH3 + NADH + 2-Oxoglutarate | cytosol | 1.4.1.3 | KN046818_1_1731 or KN046818_1_1942 | -
rxn10432_c0: (S)-alpha-hydroxyglutarate dehydrogenase | NAD + (S)-2-Hydroxyglutarate <=> H+ + NADH + 2-Oxoglutarate | cytosol | 1.1.1.399 | KN046818_1_3203 | -
rxn11732_c0: rxn11732 | NAD + 2-Hydroxyglutarate <=> H+ + NADH + 2-Oxoglutarate | cytosol | 1.1.1.399 | KN046818_1_3203 | -
rxn15726_c0: KETOGLUTREDUCT-RXN | NAD + (R)-2-Hydroxyglutarate <=> H+ + NADH + 2-Oxoglutarate | cytosol | 1.1.1.399 | KN046818_1_3203 | -
rxn01056_c0: lactoyl-CoA:propanoate CoA-transferase | Propionate + Lactoyl-CoA <=> H+ + L-Lactate + Propionyl-CoA | cytosol | 2.8.3.1 | ((KN046818_1_1990 or KN046818_1_2154) and KN046818_1_1991) or KN046818_1_2014 | -
rxn00677_c0: Acetyl-CoA:propanoate CoA-transferase | Acetyl-CoA + Propionate <=> Acetate + Propionyl-CoA | cytosol | 2.8.3.1 | ((KN046818_1_1990 or KN046818_1_2154) and KN046818_1_1991) or KN046818_1_2014 | -
rxn00875_c0: Butanoyl-CoA:acetate CoA-transferase | Acetate + Butyryl-CoA <=> Acetyl-CoA + Butyrate | cytosol | 2.8.3.1, 2.8.3.8 | (KN046818_1_1990 or KN046818_1_2154) and KN046818_1_1991 | -
rxn00990_c0: Acetoacetyl-CoA:acetate CoA-transferase | Acetate + Acetoacetyl-CoA <=> Acetyl-CoA + Acetoacetate | cytosol | 2.8.3.1, 2.8.3.8 | - | -
rxn03798_c0: rxn03798 | Acetate + Lactoyl-CoA <=> H+ + L-Lactate + Acetyl-CoA | cytosol | 2.8.3.1 | ((KN046818_1_1990 or KN046818_1_2154) and KN046818_1_1991) or KN046818_1_2014 | -
rxn07623_c0: 3-hydroxy-5-oxohexanoyl-CoA:acetate CoA-transferase | H+ + Acetyl-CoA + 3-Hydroxy-5-oxohexanoate <=> Acetate + 3-Hydroxy-5-oxohexanoyl-CoA | cytosol | 2.8.3.1, 2.8.3.8 | (KN046818_1_1990 or KN046818_1_2154) and KN046818_1_1991 | -
rxn05833_c0: Acyl-CoA:acetate CoA-transferase | Acetate + Acyl-CoA => H+ + Acetyl-CoA + Alkanate | cytosol | 2.8.3.1, 2.8.3.8 | (KN046818_1_1990 or KN046818_1_2154) and KN046818_1_1991 | -
rxn08733_c0: Acetyl-CoA:hexanoate-CoA transferase | Acetyl-CoA + Hexanoate <=> Acetate + Hexanoyl-CoA | cytosol | 2.8.3.1, 2.8.3.8 | (KN046818_1_1990 or KN046818_1_2154) and KN046818_1_1991 | -
rxn13823_c0: phenazine-1-carboxylic acid synthesis, step 2 | H2O + 2-amino-2-deoxyisochorismic acid => H+ + Pyruvate + trans-2,3-dihydro-3-hydroxyanthranilic acid | cytosol | 1.1.1.399 | KN046818_1_1100 or KN046818_1_1595 or KN046818_1_3203 or KN046818_1_4288 | -